One subsystem of AGORA2 Acinetobacter baumannii ATCC 17978, a genome-scale metabolic model of Acinetobacter baumannii ATCC 17978, version 2.01: 11 reactions and 16 genes.

1. Acetyl Coenzyme A C-Acetyltransferase, EC 2.3.1.9
   2 Acetyl-CoA <-> Acetoacetyl-CoA + CoA  (cytosol)
   Genes: (Acinetobacter_baumannii_ATCC_17978__.RAST.CDS.3566 or Acinetobacter_baumannii_ATCC_17978__.RAST.CDS.642 or Acinetobacter_baumannii_ATCC_17978__.RAST.CDS.632 or Acinetobacter_baumannii_ATCC_17978__.RAST.CDS.3160 or Acinetobacter_baumannii_ATCC_17978__.RAST.CDS.1737) or (Acinetobacter_baumannii_ATCC_17978__.RAST.CDS.3301 or Acinetobacter_baumannii_ATCC_17978__.RAST.CDS.632 or Acinetobacter_baumannii_ATCC_17978__.RAST.CDS.642 or Acinetobacter_baumannii_ATCC_17978__.RAST.CDS.3566 or Acinetobacter_baumannii_ATCC_17978__.RAST.CDS.1737 or Acinetobacter_baumannii_ATCC_17978__.RAST.CDS.3160 or Acinetobacter_baumannii_ATCC_17978__.RAST.CDS.3340)

2. anthranilate synthase, EC 4.1.3.27
   chorismate + L-glutamine -> anthranilate + L-glutamate + H+ + Pyruvate  (cytosol)
   Genes: Acinetobacter_baumannii_ATCC_17978__.RAST.CDS.1710 and Acinetobacter_baumannii_ATCC_17978__.RAST.CDS.134

3. anthranilate phosphoribosyltransferase, EC 2.4.2.18
   anthranilate + 5-Phospho-alpha-D-ribose 1-diphosphate -> Diphosphate + N-(5-Phospho-D-ribosyl)anthranilate  (cytosol)
   Genes: Acinetobacter_baumannii_ATCC_17978__.RAST.CDS.137

4. phosphoribosylanthranilate isomerase, EC 5.3.1.24
   N-(5-Phospho-D-ribosyl)anthranilate <-> 1-(2-Carboxyphenylamino)-1-deoxy-D-ribulose 5-phosphate  (cytosol)
   Genes: Acinetobacter_baumannii_ATCC_17978__.RAST.CDS.664

5. indole-3-glycerol-phosphate synthase, EC 4.1.1.48
   1-(2-Carboxyphenylamino)-1-deoxy-D-ribulose 5-phosphate + H+ -> C-(3-Indolyl)-glycerol 3-phosphate + CO2 + H2O  (cytosol)
   Genes: Acinetobacter_baumannii_ATCC_17978__.RAST.CDS.138

6. tryptophan synthase (indoleglycerol phosphate), EC 4.2.1.20
   C-(3-Indolyl)-glycerol 3-phosphate + L-serine -> Glyceraldehyde 3-phosphate + H2O + L-tryptophan  (cytosol)
   Genes: Acinetobacter_baumannii_ATCC_17978__.RAST.CDS.663 and Acinetobacter_baumannii_ATCC_17978__.RAST.CDS.658

7. (1S,2R)-1-C-(indol-3-yl)glycerol 3-phosphate, EC 4.2.1.20
   C-(3-Indolyl)-glycerol 3-phosphate <-> Glyceraldehyde 3-phosphate + Indole  (cytosol)
   Genes: Acinetobacter_baumannii_ATCC_17978__.RAST.CDS.658 and Acinetobacter_baumannii_ATCC_17978__.RAST.CDS.663

8. tryptophan synthase (indole), EC 4.2.1.122, 4.2.1.20
   Indole + L-serine -> H2O + L-tryptophan  (cytosol)
   Genes: Acinetobacter_baumannii_ATCC_17978__.RAST.CDS.658 and Acinetobacter_baumannii_ATCC_17978__.RAST.CDS.663

9. anthranilate synthase 2, EC 4.1.3.27
   chorismate + Ammonium -> anthranilate + H2O + H+ + Pyruvate  (cytosol)
   Genes: Acinetobacter_baumannii_ATCC_17978__.RAST.CDS.134 and Acinetobacter_baumannii_ATCC_17978__.RAST.CDS.1710

10. N-Formyl-L-Kynurenine Amidohydrolase, EC 3.5.1.9
   N-formyl-L-kynurenine + H2O -> L-kynurenine + Formate + H+  (cytosol)
   Genes: Acinetobacter_baumannii_ATCC_17978__.RAST.CDS.3411

11. 3-Hydroxy-L-Kynurenine Hydrolase, EC 3.7.1.3
   H2O + 3-hydroxy-L-kynurenine -> 3-hydroxyanthranilate + L-alanine  (cytosol)
   Genes: Acinetobacter_baumannii_ATCC_17978__.RAST.CDS.3413

Genes: Acinetobacter_baumannii_ATCC_17978__.RAST.CDS.3566, Acinetobacter_baumannii_ATCC_17978__.RAST.CDS.642, Acinetobacter_baumannii_ATCC_17978__.RAST.CDS.632, Acinetobacter_baumannii_ATCC_17978__.RAST.CDS.3160, Acinetobacter_baumannii_ATCC_17978__.RAST.CDS.1737, Acinetobacter_baumannii_ATCC_17978__.RAST.CDS.3301, Acinetobacter_baumannii_ATCC_17978__.RAST.CDS.3340, Acinetobacter_baumannii_ATCC_17978__.RAST.CDS.137, Acinetobacter_baumannii_ATCC_17978__.RAST.CDS.1710, Acinetobacter_baumannii_ATCC_17978__.RAST.CDS.134, Acinetobacter_baumannii_ATCC_17978__.RAST.CDS.3411, Acinetobacter_baumannii_ATCC_17978__.RAST.CDS.3413, Acinetobacter_baumannii_ATCC_17978__.RAST.CDS.138, Acinetobacter_baumannii_ATCC_17978__.RAST.CDS.664, Acinetobacter_baumannii_ATCC_17978__.RAST.CDS.663, Acinetobacter_baumannii_ATCC_17978__.RAST.CDS.658

Subsystem: Tryptophan metabolism